One subsystem of KBase model GCF_001586215.1, a genome-scale metabolic model of Corynebacterium simulans: 3 reactions and 2 genes.
The model file names no subsystems; reactions are grouped by the subsystem or pathway that their identifiers have in BiGG, VMH, KEGG or MetaCyc, so a group may be only a fragment of its pathway.

1. Na+/Proline-L symporter
   L-Proline [extracellular space] + Na+ [extracellular space] <=> L-Proline [cytosol] + Na+ [cytosol]
   Genes: WM42_RS01575

2. L-lactate reversible transport via proton symport
   H+ [extracellular space] + L-Lactate [extracellular space] <=> H+ [cytosol] + L-Lactate [cytosol]
   Genes: WM42_RS01490

3. calcium transport in/out via proton antiporter, EC 2.A.19.-.-
   Ca2+ [extracellular space] + H+ [cytosol] => Ca2+ [cytosol] + H+ [extracellular space]

Genes: WM42_RS01575, WM42_RS01490

Subsystem: Transport, extracellular